Pathway: Glutathione metabolism - Acinetobacter sp. TTH0-4
KEGG pathway att00480
Organism: Acinetobacter sp. TTH0-4 (Prokaryotes > Bacteria > other Gammaproteobacteria > Acinetobacter)
Projected from a reference pathway through KEGG orthologs, so not all of it need apply to this organism.
Only part of this genome's gene assignments is listed here.
Class: Metabolism > Metabolism of other amino acids

Glutathione biosynthesis, glutamate => glutathione (module M00118, complete in this genome)
Step 1: L-Glutamate => gamma-L-Glutamyl-L-cysteine. ATP + L-Glutamate + L-Cysteine <=> ADP + Orthophosphate + gamma-L-Glutamyl-L-cysteine (R00894, EC 6.3.2.2). Catalysed by glutamate---cysteine ligase: AMQ28_08495.
Step 2: gamma-L-Glutamyl-L-cysteine => Glutathione. ATP + gamma-L-Glutamyl-L-cysteine + Glycine <=> ADP + Orthophosphate + Glutathione (R00497, EC 6.3.2.3). Catalysed by glutathione synthase: AMQ28_08605.

Further reactions
- NADPH + Glutathione disulfide => NADP+ + Glutathione. 2 Glutathione + NADP+ <=> Glutathione disulfide + NADPH + H+ (R00115, EC 1.8.1.7). Catalysed by glutathione reductase (NADPH): AMQ28_07585.
- Glutathione => Glutathione disulfide. Hydrogen peroxide + 2 Glutathione <=> Glutathione disulfide + 2 H2O (R00274, EC 1.11.1.9). Catalysed by glutathione peroxidase: AMQ28_07080, AMQ28_08600, AMQ28_13340.
- Cys-Gly => Glycine + L-Cysteine. Cys-Gly + H2O <=> L-Cysteine + Glycine (R00899, EC 3.4.11.1, 3.4.11.2). Catalysed by leucyl aminopeptidase: AMQ28_06825; aminopeptidase N: AMQ28_01570.
- RX + Glutathione => R-S-Glutathione. RX + Glutathione <=> Halide + R-S-Glutathione (R03522, EC 2.5.1.18). Catalysed by glutathione S-transferase: AMQ28_02295, AMQ28_07220, AMQ28_13390.
- R-S-Cysteinylglycine => S-Substituted L-cysteine + Glycine. R-S-Cysteinylglycine + H2O <=> S-Substituted L-cysteine + Glycine (R04951, EC 3.4.11.1, 3.4.11.2). Catalysed by leucyl aminopeptidase: AMQ28_06825; aminopeptidase N: AMQ28_01570.
- NADP+ => NADPH. Isocitrate + NADP+ <=> 2-Oxoglutarate + CO2 + NADPH + H+ (R00267, EC 1.1.1.42). Catalysed by isocitrate dehydrogenase: AMQ28_12980, AMQ28_13315.

Modules complete in this genome
- Glutathione biosynthesis, glutamate => glutathione (M00118)
